AGORA2 Streptococcus pneumoniae PCS8106: genome-scale metabolic model of Streptococcus pneumoniae PCS8106 (version 2.01)
AGORA2 reconstructs the metabolism of human-associated microbes: drafts from KBase/ModelSEED refined with the DEMETER pipeline (Heinken et al. 2023, PMID 36658342).

The model has 1099 reactions, 946 metabolites and 656 genes. Metabolites by compartment: cytosol 804, extracellular space 142.

Subsystems (reactions, genes):
- Exchange/demand reaction: 156, 110
- Transport, extracellular: 140, 132
- Glycerophospholipid metabolism: 123, 15
- Fatty acid synthesis: 92, 3
- Nucleotide interconversion: 53, 25
- Cell wall biosynthesis: 52, 21
- Glycolysis/gluconeogenesis: 30, 30
- Folate metabolism: 23, 17
- Valine, leucine, and isoleucine metabolism: 22, 12
- Pyrimidine synthesis: 22, 16
- Methionine and cysteine metabolism: 20, 21
- Starch and sucrose metabolism: 20, 9
- Ubiquinone and other terpenoid-quinone biosynthesis: 18, 1
- Peptide metabolism: 18, 2
- Pentose phosphate pathway: 18, 16
- Pyruvate metabolism: 15, 18
- Arginine and proline metabolism: 14, 10
- Aminosugar metabolism: 13, 18
- Glycine, serine, alanine, and threonine metabolism: 12, 10
- Vitamin B12 metabolism: 11, 1
- Purine synthesis: 11, 9
- Vitamin B2 metabolism: 11, 9
- Phenylalanine metabolism: 11, 13
- NAD metabolism: 11, 9
- Galactose metabolism: 10, 12
- CoA synthesis: 9, 11
- Terpenoid backbone biosynthesis: 9, 1
- Thiamine metabolism: 9, 12
- Lysine metabolism: 8, 7
- Alanine and aspartate metabolism: 8, 10
- Tryptophan metabolism: 8, 11
- Fructose and mannose metabolism: 8, 8
- Plant polysaccharide degradation: 8, 1
- Purine catabolism: 7, 6
- Heme synthesis: 7, 2
- Pyrimidine catabolism: 7, 6
- Pentose and glucuronate interconversions: 6, 4
- Glutamate metabolism: 6, 5
- Glutathione metabolism: 5, 3
- Drug metabolism: 5, 3
- Squalene and cholesterol synthesis: 5, 5
- Nucleotide salvage pathway: 4, 4
- Reactions with no subsystem: 4, 5
- Urea cycle: 4, 2
- Vitamin B6 metabolism: 3, 4
- Tetrahydrobiopterin metabolism: 3, 2
- Cholesterol metabolism: 3, 2
- Hyaluronan metabolism: 3, 0
- Inositol phosphate metabolism: 3, 1
- Propanoate metabolism: 3, 4
- Tyrosine metabolism: 3, 5
- Butanoate metabolism: 2, 5
- Fatty acid oxidation: 2, 3
- Citric acid cycle: 2, 0
- Nucleotide sugar metabolism: 2, 3
- tRNA Charging: 2, 1
- ROS detoxification: 2, 2
- Benzoate degradation: 1, 1
- Ascorbate and aldarate metabolism: 1, 1
- Biotin metabolism: 1, 3
- Lipopolysaccharide biosynthesis: 1, 1
- Miscellaneous: 1, 1
- Biosynthesis of siderophore group nonribosomal peptides: 1, 1
- Glyoxylate and dicarboxylate metabolism: 1, 1
- Oxidative phosphorylation: 1, 1
- Lipoate metabolism: 1, 1
- Others: 1, 2
- Sulfur metabolism: 1, 2
- Methane metabolism: 1, 0
- Unassigned: 1, 4